Degradation of aromatic compounds - Streptomyces mirabilis
KEGG pathway smib01220
Organism: Streptomyces mirabilis (Prokaryotes > Bacteria > Actinomycetota > Streptomyces)
Derived from the reference map by orthology, which does not show that the pathway is active here.
Only part of this genome's gene assignments is listed here.
Class: Pathway map

Reactions
  Acetaldehyde => Acetyl-CoA. Acetaldehyde + CoA + NAD+ <=> Acetyl-CoA + NADH + H+ (R00228, EC 1.2.1.10). Catalysed by acetaldehyde dehydrogenase / alcohol dehydrogenase: adhE (SMIR_40295).
  5-Carboxymethyl-2-hydroxymuconate <=> 5-Carboxy-2-oxohept-3-enedioate (R04379, EC 5.3.3.10). Catalysed by 5-carboxymethyl-2-hydroxymuconate isomerase: SMIR_27845.
  2-Oxo-2,3-dihydrofuran-5-acetate => 3-Oxoadipate. 2-Oxo-2,3-dihydrofuran-5-acetate + H2O <=> 3-Oxoadipate (R02991, EC 3.1.1.24). Catalysed by 3-oxoadipate enol-lactonase: SMIR_36045; 3-oxoadipate enol-lactonase / 4-carboxymuconolactone decarboxylase: pcaD (SMIR_01295), pcaC (SMIR_04300).
  3,4-Dihydroxybenzoate => 3-Carboxy-cis,cis-muconate. 3,4-Dihydroxybenzoate + Oxygen <=> 3-Carboxy-cis,cis-muconate (R01631, EC 1.13.11.3). Catalysed by protocatechuate 3,4-dioxygenase, alpha subunit: pcaG (SMIR_01285); protocatechuate 3,4-dioxygenase, beta subunit: pcaH (SMIR_01280).
  3-Carboxy-cis,cis-muconate => 2-Carboxy-2,5-dihydro-5-oxofuran-2-acetate. 2-Carboxy-2,5-dihydro-5-oxofuran-2-acetate <=> 3-Carboxy-cis,cis-muconate (R03307, EC 5.5.1.2). Catalysed by 3-carboxy-cis,cis-muconate cycloisomerase: pcaB (SMIR_01290).
  2-Carboxy-2,5-dihydro-5-oxofuran-2-acetate => 2-Oxo-2,3-dihydrofuran-5-acetate. 2-Carboxy-2,5-dihydro-5-oxofuran-2-acetate <=> 2-Oxo-2,3-dihydrofuran-5-acetate + CO2 (R03470, EC 4.1.1.44). Catalysed by 3-oxoadipate enol-lactonase / 4-carboxymuconolactone decarboxylase: pcaD, pcaC.
  4-Hydroxybenzoate => 3,4-Dihydroxybenzoate. 4-Hydroxybenzoate + Oxygen + NADPH + H+ <=> 3,4-Dihydroxybenzoate + NADP+ + H2O (R01298, EC 1.14.13.2). Catalysed by p-hydroxybenzoate 3-monooxygenase: SMIR_22530.
  Phenol => 4-Hydroxybenzoate. 4-Hydroxybenzoate <=> Phenol + CO2 (R01238, EC 4.1.1.61). Catalysed by vanillate/4-hydroxybenzoate decarboxylase subunit C: SMIR_36830; vanillate/4-hydroxybenzoate decarboxylase subunit D: SMIR_36840.
  epsilon-Caprolactone => 6-Hydroxyhexanoic acid. epsilon-Caprolactone + H2O <=> 6-Hydroxyhexanoic acid (R03751, EC 3.1.1.17). Catalysed by gluconolactonase: SMIR_21435.
  Adipate semialdehyde => Adipate. Adipate semialdehyde + NADP+ + H2O <=> Adipate + NADPH + H+ (R05099, EC 1.2.1.4). Catalysed by NADP-dependent aldehyde dehydrogenase: SMIR_29940.
  2-Chloromaleylacetate => 2-Maleylacetate. 2-Chloromaleylacetate + NADH <=> 2-Maleylacetate + NAD+ + Cl- (R05355, EC 1.3.1.32). Catalysed by maleylacetate reductase: SMIR_00455.
  1-Hydroxymethylnaphthalene => 1-Naphthaldehyde. 1-Hydroxymethylnaphthalene + NAD+ <=> 1-Naphthaldehyde + NADH + H+ (R06917, EC 1.1.1.1). Catalysed by S-(hydroxymethyl)glutathione dehydrogenase / alcohol dehydrogenase: SMIR_27320, SMIR_30985; acetaldehyde dehydrogenase / alcohol dehydrogenase: adhE; alcohol dehydrogenase, propanol-preferring: SMIR_05710, SMIR_24615, SMIR_38375.
  (2-Naphthyl)methanol => 2-Naphthaldehyde. (2-Naphthyl)methanol + NAD+ <=> 2-Naphthaldehyde + NADH + H+ (R06927, EC 1.1.1.1). Catalysed by S-(hydroxymethyl)glutathione dehydrogenase / alcohol dehydrogenase: SMIR_27320, SMIR_30985; acetaldehyde dehydrogenase / alcohol dehydrogenase: adhE; alcohol dehydrogenase, propanol-preferring: SMIR_05710, SMIR_24615, SMIR_38375.
  2-Bromomaleylacetate => 2-Maleylacetate. 2-Bromomaleylacetate + NADH + H+ <=> 2-Maleylacetate + NAD+ + Bromide (R07781, EC 1.3.1.32). Catalysed by maleylacetate reductase: SMIR_00455.
